Fatty acid synthesis in Selenomonas ruminantium L14
Subsystem of AGORA2 Selenomonas ruminantium L14, a genome-scale metabolic model of Selenomonas ruminantium L14, version 2.01. It holds 112 reactions and 8 genes.

reaction | equation | compartment | EC | gene rule | PMID
3-hydroxyacyl-CoA dehydratase (3-hydroxybutanoyl-CoA) | (S)-3-hydroxybutanoyl-CoA(4-) ⇌ crotonoyl-CoA(4-) + H2O | cytosol | 4.2.1.17 | Selenomonas_ruminantium_L14__.RAST.CDS.2712 | -
3-hydroxyacyl-CoA dehydratase (3-hydroxyisobutyryl-CoA) | 2-Methylprop-2-enoyl-CoA + H2O → (S)-3-Hydroxyisobutyryl-CoA | cytosol | 4.2.1.17 | Selenomonas_ruminantium_L14__.RAST.CDS.2712 | -
3-hydroxyacyl-CoA dehydratase (3-hydroxyoctanoyl-CoA) | (S)-3-Hydroxyoctanoyl-CoA ⇌ H2O + trans-Oct-2-enoyl-CoA | cytosol | 4.2.1.17 | Selenomonas_ruminantium_L14__.RAST.CDS.2712 | -
3-hydroxyacyl-CoA dehydratase (3-hydroxydecanoyl-CoA) | (S)-3-Hydroxydecanoyl-CoA ⇌ trans-Dec-2-enoyl-CoA + H2O | cytosol | 4.2.1.17 | Selenomonas_ruminantium_L14__.RAST.CDS.2712 | -
3-hydroxyacyl-CoA dehydratase (3-hydroxydodecanoyl-CoA) | (S)-3-Hydroxydodecanoyl-CoA ⇌ trans-Dodec-2-enoyl-CoA + H2O | cytosol | 4.2.1.17 | Selenomonas_ruminantium_L14__.RAST.CDS.2712 | -
3-hydroxyacyl-CoA dehydratase (3-hydroxytetradecanoyl-CoA) | (S)-3-Hydroxytetradecanoyl-CoA ⇌ H2O + trans-Tetradec-2-enoyl-CoA | cytosol | 4.2.1.17 | Selenomonas_ruminantium_L14__.RAST.CDS.2712 | -
3-hydroxyacyl-CoA dehydratase (3-hydroxyhexadecanoyl-CoA) | (S)-3-Hydroxyhexadecanoyl-CoA ⇌ H2O + trans-Hexadec-2-enoyl-CoA | cytosol | 4.2.1.17 | Selenomonas_ruminantium_L14__.RAST.CDS.2712 | -
2-Methylprop-2-enoyl-CoA (2-Methylbut-2-enoyl-CoA) | 2-methylcrotonoyl-CoA(4-) + H2O ⇌ (2S,3S)-3-hydroxy-2-methylbutanoyl-CoA(4-) | cytosol | 4.2.1.17 | Selenomonas_ruminantium_L14__.RAST.CDS.2712 | -
Fatty-Acid- Coenzyme A Ligase (Tetradecanoate) | ATP + CoA + tetradecanoate (n-C14:0) → AMP + Diphosphate + Tetradecanoyl-CoA (n-C14:0CoA) | cytosol | 6.2.1.3 | Selenomonas_ruminantium_L14__.RAST.CDS.1184 or Selenomonas_ruminantium_L14__.RAST.CDS.207 or Selenomonas_ruminantium_L14__.RAST.CDS.1180 or Selenomonas_ruminantium_L14__.RAST.CDS.1185 | -
C160 Fatty Acid Activation | ATP + CoA + Hexadecanoate (n-C16:0) → AMP + Palmitoyl-CoA (n-C16:0CoA) + Diphosphate | cytosol | 6.2.1.3 | Selenomonas_ruminantium_L14__.RAST.CDS.1185 or Selenomonas_ruminantium_L14__.RAST.CDS.1180 or Selenomonas_ruminantium_L14__.RAST.CDS.207 or Selenomonas_ruminantium_L14__.RAST.CDS.1184 | -
Fatty-Acid- Coenzyme A Ligase (Hexadecenoate) | ATP + CoA + Hexadecenoate (n-C16:1) ⇌ AMP + Hexadecenoyl-CoA (n-C16:1CoA) + Diphosphate | cytosol | - | Selenomonas_ruminantium_L14__.RAST.CDS.1185 or Selenomonas_ruminantium_L14__.RAST.CDS.1180 or Selenomonas_ruminantium_L14__.RAST.CDS.1184 or Selenomonas_ruminantium_L14__.RAST.CDS.207 | -
C180 Fatty Acid Activation | ATP + CoA + octadecanoate (n-C18:0) → AMP + Diphosphate + Stearoyl-CoA (n-C18:0CoA) | cytosol | 6.2.1.3 | Selenomonas_ruminantium_L14__.RAST.CDS.1180 or Selenomonas_ruminantium_L14__.RAST.CDS.1185 or Selenomonas_ruminantium_L14__.RAST.CDS.1184 or Selenomonas_ruminantium_L14__.RAST.CDS.207 | -
C181 Fatty Acid Activation | ATP + CoA + octadecenoate (n-C18:1) → AMP + Octadecenoyl-CoA (n-C18:1CoA) + Diphosphate | cytosol | 6.2.1.3 | Selenomonas_ruminantium_L14__.RAST.CDS.1185 or Selenomonas_ruminantium_L14__.RAST.CDS.1180 or Selenomonas_ruminantium_L14__.RAST.CDS.1184 or Selenomonas_ruminantium_L14__.RAST.CDS.207 | -
fatty-acid--CoA ligase (ANTEISO15) | ATP + CoA + Fatty acid (Anteiso-C15:0) ⇌ fa4coa,Anteiso-C15:0 CoA Anteisopentadecanoyl-CoA + AMP + Diphosphate | cytosol | 6.2.1.3 | Selenomonas_ruminantium_L14__.RAST.CDS.207 or Selenomonas_ruminantium_L14__.RAST.CDS.1184 or Selenomonas_ruminantium_L14__.RAST.CDS.1185 or Selenomonas_ruminantium_L14__.RAST.CDS.1180 | -
fatty-acid--CoA ligase (ANTEISO17) | ATP + CoA + Fatty acid (Anteiso-C17:0) ⇌ fa12coa,Anteiso-C17:0 CoA Anteisoheptadecanoyl-CoA + AMP + Diphosphate | cytosol | 6.2.1.3 | Selenomonas_ruminantium_L14__.RAST.CDS.1185 or Selenomonas_ruminantium_L14__.RAST.CDS.1180 or Selenomonas_ruminantium_L14__.RAST.CDS.207 or Selenomonas_ruminantium_L14__.RAST.CDS.1184 | -
fatty-acid--CoA ligase (ISO14) | ATP + CoA + Fatty acid (Iso-C14:0) ⇌ AMP + fa1coa,Iso-C14:0 CoA Isotetradecanoyl-CoA + Diphosphate | cytosol | 6.2.1.3 | Selenomonas_ruminantium_L14__.RAST.CDS.1184 or Selenomonas_ruminantium_L14__.RAST.CDS.207 or Selenomonas_ruminantium_L14__.RAST.CDS.1180 or Selenomonas_ruminantium_L14__.RAST.CDS.1185 | -
fatty-acid--CoA ligase (ISO15) | ATP + CoA + Fatty acid (Iso-C15:0) ⇌ AMP + fa3coa,Iso-C15:0 CoA Isopentadecanoyl-CoA + Diphosphate | cytosol | 6.2.1.3 | Selenomonas_ruminantium_L14__.RAST.CDS.207 or Selenomonas_ruminantium_L14__.RAST.CDS.1184 or Selenomonas_ruminantium_L14__.RAST.CDS.1185 or Selenomonas_ruminantium_L14__.RAST.CDS.1180 | -
fatty-acid--CoA ligase (ISO16) | ATP + CoA + Fatty acid (iso-C16:0) ⇌ AMP + fa6coa,Iso-C16:0 CoA Isohexadecanoyl-CoA + Diphosphate | cytosol | 6.2.1.3 | Selenomonas_ruminantium_L14__.RAST.CDS.1184 or Selenomonas_ruminantium_L14__.RAST.CDS.207 or Selenomonas_ruminantium_L14__.RAST.CDS.1180 or Selenomonas_ruminantium_L14__.RAST.CDS.1185 | -
fatty-acid--CoA ligase (ISO17) | ATP + CoA + Fatty acid (Iso-C17:0) ⇌ AMP + fa11coa, Iso-C17:0 CoA Isoheptadecanoyl-CoA + Diphosphate | cytosol | 6.2.1.3 | Selenomonas_ruminantium_L14__.RAST.CDS.1185 or Selenomonas_ruminantium_L14__.RAST.CDS.1180 or Selenomonas_ruminantium_L14__.RAST.CDS.1184 or Selenomonas_ruminantium_L14__.RAST.CDS.207 | -
3-hydroxyacyl-[acyl-carrier-protein] dehydratase (n-C10:0) | (R)-3-Hydroxydecanoyl-[acyl-carrier protein] → H2O + trans-Dec-2-enoyl-[acyl-carrier protein] | cytosol | 4.2.1.59 | - | -
enoyl-[acyl-carrier-protein] reductase (NADH) (n-C10:0) | H+ + NADH + trans-Dec-2-enoyl-[acyl-carrier protein] → Decanoyl-ACP (n-C10:0ACP) + NAD+ | cytosol | 1.3.1.9 | - | -
3-oxoacyl-[acyl-carrier-protein] synthase (n-C12:0) | Decanoyl-ACP (n-C10:0ACP) + H+ + Malonyl-[acyl-carrier protein] → 3-Oxododecanoyl-[acyl-carrier protein] + acyl carrier protein + CO2 | cytosol | 2.3.1.41 | Selenomonas_ruminantium_L14__.RAST.CDS.1169 and unknown gene | -
3-oxoacyl-[acyl-carrier-protein] reductase (n-C12:0) | 3-Oxododecanoyl-[acyl-carrier protein] + H+ + NADPH ⇌ (R)-3-Hydroxydodecanoyl-[acyl-carrier protein] + NADP+ | cytosol | 1.1.1.100 | Selenomonas_ruminantium_L14__.RAST.CDS.1166 or Selenomonas_ruminantium_L14__.RAST.CDS.1205 | -
3-hydroxyacyl-[acyl-carrier-protein] dehydratase (n-C12:0) | (R)-3-Hydroxydodecanoyl-[acyl-carrier protein] → H2O + trans-Dodec-2-enoyl-[acyl-carrier protein] | cytosol | 4.2.1.59 | - | -
enoyl-[acyl-carrier-protein] reductase (NADH) (n-C12:0) | H+ + NADH + trans-Dodec-2-enoyl-[acyl-carrier protein] → Dodecanoyl-ACP (n-C12:0ACP) + NAD+ | cytosol | 1.3.1.9 | - | -
3-oxoacyl-[acyl-carrier-protein] synthase (n-C14:0) | Dodecanoyl-ACP (n-C12:0ACP) + H+ + Malonyl-[acyl-carrier protein] → 3-Oxotetradecanoyl-[acyl-carrier protein] + acyl carrier protein + CO2 | cytosol | 2.3.1.41 | unknown gene and Selenomonas_ruminantium_L14__.RAST.CDS.1169 | -
3-oxoacyl-[acyl-carrier-protein] reductase (n-C14:0) | 3-Oxotetradecanoyl-[acyl-carrier protein] + H+ + NADPH ⇌ (R)-3-Hydroxytetradecanoyl-[acyl-carrier protein] + NADP+ | cytosol | 1.1.1.100 | Selenomonas_ruminantium_L14__.RAST.CDS.1166 or Selenomonas_ruminantium_L14__.RAST.CDS.1205 | -
3-hydroxyacyl-[acyl-carrier-protein] dehydratase (n-C14:0) | (R)-3-Hydroxytetradecanoyl-[acyl-carrier protein] → H2O + trans-Tetradec-2-enoyl-[acyl-carrier protein] | cytosol | 4.2.1.59 | - | -
enoyl-[acyl-carrier-protein] reductase (NADH) (n-C14:0) | H+ + NADH + trans-Tetradec-2-enoyl-[acyl-carrier protein] → Myristoyl-ACP (n-C14:0ACP) + NAD+ | cytosol | 1.3.1.9 | - | -
3-oxoacyl-[acyl-carrier-protein] synthase (n-C16:0) | H+ + Malonyl-[acyl-carrier protein] + Myristoyl-ACP (n-C14:0ACP) → 3-Oxohexadecanoyl-[acyl-carrier protein] + acyl carrier protein + CO2 | cytosol | 2.3.1.41 | unknown gene and Selenomonas_ruminantium_L14__.RAST.CDS.1169 | -
3-oxoacyl-[acyl-carrier-protein] reductase (n-C16:0) | 3-Oxohexadecanoyl-[acyl-carrier protein] + H+ + NADPH ⇌ R-3-hydroxypalmitoyl-[acyl-carrier protein] + NADP+ | cytosol | 1.1.1.100 | Selenomonas_ruminantium_L14__.RAST.CDS.1166 or Selenomonas_ruminantium_L14__.RAST.CDS.1205 | -
3-hydroxyacyl-[acyl-carrier-protein] dehydratase (n-C16:0) | R-3-hydroxypalmitoyl-[acyl-carrier protein] → H2O + trans-Hexadec-2-enoyl-[acyl-carrier protein] | cytosol | 4.2.1.59 | - | -
enoyl-[acyl-carrier-protein] reductase (NADH) (n-C16:0) | H+ + NADH + trans-Hexadec-2-enoyl-[acyl-carrier protein] → NAD+ + Palmitoyl-ACP (n-C16:0ACP) | cytosol | 1.3.1.9 | - | -
3-oxoacyl-[acyl-carrier-protein] synthase (n-C18:0) | H+ + Malonyl-[acyl-carrier protein] + Palmitoyl-ACP (n-C16:0ACP) → 3-Oxooctadecanoyl-[acyl-carrier protein] + acyl carrier protein + CO2 | cytosol | 2.3.1.41 | Selenomonas_ruminantium_L14__.RAST.CDS.1169 and unknown gene | -
3-oxoacyl-[acyl-carrier-protein] reductase (n-C18:0) | 3-Oxooctadecanoyl-[acyl-carrier protein] + H+ + NADPH ⇌ (R)-3-Hydroxyoctadecanoyl-[acyl-carrier protein] + NADP+ | cytosol | 1.1.1.100 | Selenomonas_ruminantium_L14__.RAST.CDS.1205 or Selenomonas_ruminantium_L14__.RAST.CDS.1166 | -
3-hydroxyacyl-[acyl-carrier-protein] dehydratase (n-C18:0) | (R)-3-Hydroxyoctadecanoyl-[acyl-carrier protein] → H2O + trans-octadec-2-enoyl-[acyl-carrier protein] | cytosol | 4.2.1.59 | - | -
enoyl-[acyl-carrier-protein] reductase (NADH) (n-C18:0) | H+ + NADH + trans-octadec-2-enoyl-[acyl-carrier protein] → NAD+ + Octadecanoyl-ACP (n-C18:0ACP) | cytosol | 1.3.1.9 | - | -
Fatty-acyl-ACP synthase (n-C14:0ACP), reversed | acyl carrier protein + CO2 + H2O + Myristoyl-ACP (n-C14:0ACP) + 2 NADP+ → Dodecanoyl-ACP (n-C12:0ACP) + 3 H+ + Malonyl-[acyl-carrier protein] + 2 NADPH | cytosol | - | - | -
3-oxoacyl-[acyl-carrier-protein] synthase (n-C10:0) | H+ + Malonyl-[acyl-carrier protein] + Octanoyl-ACP (n-C8:0ACP) → 3-Oxodecanoyl-[acyl-carrier protein] + acyl carrier protein + CO2 | cytosol | 2.3.1.41 | Selenomonas_ruminantium_L14__.RAST.CDS.1169 and unknown gene | -
3-oxoacyl-[acyl-carrier-protein] reductase (n-C10:0) | 3-Oxodecanoyl-[acyl-carrier protein] + H+ + NADPH ⇌ (R)-3-Hydroxydecanoyl-[acyl-carrier protein] + NADP+ | cytosol | 1.1.1.100 | Selenomonas_ruminantium_L14__.RAST.CDS.1205 or Selenomonas_ruminantium_L14__.RAST.CDS.1166 | -
10-methyl-undecanoyl-ACPmalonyl-[acyl-carrier-protein] C-acyltransferase (decarboxylating) | 10-methyl-undecanoyl-ACP + H+ + Malonyl-[acyl-carrier protein] → 12-methyl-3-oxo-tridecanoyl-ACP + acyl carrier protein + CO2 | cytosol | 2.3.1.41 | Selenomonas_ruminantium_L14__.RAST.CDS.1169 and unknown gene | -
12-methyl-3-oxo-tridecanoyl-ACPNADP+ oxidoreductase | 12-methyl-3-oxo-tridecanoyl-ACP + H+ + NADPH ⇌ 12-methyl-3-hydroxy-tridecanoyl-ACP + NADP+ | cytosol | 1.1.1.100 | Selenomonas_ruminantium_L14__.RAST.CDS.1166 or Selenomonas_ruminantium_L14__.RAST.CDS.1205 | -
10-methyl-dodecanoyl-ACPmalonyl-[acyl-carrier-protein] C-acyltransferase (decarboxylating) | 10-methyl-dodecanoyl-ACP + H+ + Malonyl-[acyl-carrier protein] → 12-methyl-3-oxo-tetra-decanoyl-ACP + acyl carrier protein + CO2 | cytosol | 2.3.1.41 | Selenomonas_ruminantium_L14__.RAST.CDS.1169 and unknown gene | -
12-methyl-3-oxo-tetra-decanoyl-ACPNADP+ oxidoreductase | 12-methyl-3-oxo-tetra-decanoyl-ACP + H+ + NADPH ⇌ 12-methyl-3-hydroxy-tetra-decanoyl-ACP + NADP+ | cytosol | 1.1.1.100 | Selenomonas_ruminantium_L14__.RAST.CDS.1205 or Selenomonas_ruminantium_L14__.RAST.CDS.1166 | -
12-methyl-3-hydroxy-tetra-decanoyl-ACP hydro-lyase | 12-methyl-3-hydroxy-tetra-decanoyl-ACP → 12-methyl-trans-tetra-dec-2-enoyl-ACP + H2O | cytosol | 4.2.1.59 | - | -
12mtmrs2eACP[c][e]:nad[c]P+ oxidoreductase (A-specific) | 12-methyl-trans-tetra-dec-2-enoyl-ACP + H+ + NADPH → 12-methyl-tetra-decanoyl-ACP + NADP+ | cytosol | 1.3.1.10 | - | -
12-methyl-tetra-decanoyl-ACPmalonyl-[acyl-carrier-protein] C-acyltransferase (decarboxylating) | 12-methyl-tetra-decanoyl-ACP + H+ + Malonyl-[acyl-carrier protein] → 14-methyl-3-oxo-hexa-decanoyl-ACP + acyl carrier protein + CO2 | cytosol | 2.3.1.41 | unknown gene and Selenomonas_ruminantium_L14__.RAST.CDS.1169 | -
14-methyl-3-oxo-hexa-decanoyl-ACPNADP+ oxidoreductase | 14-methyl-3-oxo-hexa-decanoyl-ACP + H+ + NADPH ⇌ 14-methyl-3-hydroxy-hexa-decanoyl-ACP + NADP+ | cytosol | 1.1.1.100 | Selenomonas_ruminantium_L14__.RAST.CDS.1205 or Selenomonas_ruminantium_L14__.RAST.CDS.1166 | -
14-methyl-3-hydroxy-hexa-decanoyl-ACP hydro-lyase | 14-methyl-3-hydroxy-hexa-decanoyl-ACP → 14-methyl-trans-hexa-dec-2-enoyl-ACP + H2O | cytosol | 4.2.1.59 | - | -
14mtpalm2eACP[c][e]:nad[c]P+ oxidoreductase (A-specific) | 14-methyl-trans-hexa-dec-2-enoyl-ACP + H+ + NADPH → 14-methyl-hexa-decanoyl-ACP + NADP+ | cytosol | 1.3.1.10 | - | -
11-methyl-dodecanoyl-ACPmalonyl-[acyl-carrier-protein] C-acyltransferase (decarboxylating) | 11-methyl-dodecanoyl-ACP + H+ + Malonyl-[acyl-carrier protein] → 13-methyl-3-oxo-tetra-decanoyl-ACP + acyl carrier protein + CO2 | cytosol | 2.3.1.41 | Selenomonas_ruminantium_L14__.RAST.CDS.1169 and unknown gene | -
13-methyl-3-oxo-tetra-decanoyl-ACPNADP+ oxidoreductase | 13-methyl-3-oxo-tetra-decanoyl-ACP + H+ + NADPH ⇌ 13-methyl-3-hydroxy-tetra-decanoyl-ACP + NADP+ | cytosol | 1.1.1.100 | Selenomonas_ruminantium_L14__.RAST.CDS.1205 or Selenomonas_ruminantium_L14__.RAST.CDS.1166 | -
13-methyl-3-hydroxy-tetra-decanoyl-ACP hydro-lyase | 13-methyl-3-hydroxy-tetra-decanoyl-ACP → 13-methyl-trans-tetra-dec-2-enoyl-ACP + H2O | cytosol | 4.2.1.59 | - | -
13mtmrs2eACP[c][e]:nad[c]P+ oxidoreductase (A-specific) | 13-methyl-trans-tetra-dec-2-enoyl-ACP + H+ + NADPH → 13-methyl-tetra-decanoyl-ACP + NADP+ | cytosol | 1.3.1.10 | - | -
13-methyl-tetra-decanoyl-ACPmalonyl-[acyl-carrier-protein] C-acyltransferase (decarboxylating) | 13-methyl-tetra-decanoyl-ACP + H+ + Malonyl-[acyl-carrier protein] → 15-methyl-3-oxo-hexa-decanoyl-ACP + acyl carrier protein + CO2 | cytosol | 2.3.1.41 | unknown gene and Selenomonas_ruminantium_L14__.RAST.CDS.1169 | -
15-methyl-3-oxo-hexa-decanoyl-ACPNADP+ oxidoreductase | 15-methyl-3-oxo-hexa-decanoyl-ACP + H+ + NADPH ⇌ 15-methyl-3-hydroxy-hexa-decanoyl-ACP + NADP+ | cytosol | 1.1.1.100 | Selenomonas_ruminantium_L14__.RAST.CDS.1166 or Selenomonas_ruminantium_L14__.RAST.CDS.1205 | -
15-methyl-3-hydroxy-hexa-decanoyl-ACP hydro-lyase | 15-methyl-3-hydroxy-hexa-decanoyl-ACP → 15-methyl-trans-hexa-dec-2-enoyl-ACP + H2O | cytosol | 4.2.1.59 | - | -
15mtpalm2eACP[c][e]:nad[c]P+ oxidoreductase (A-specific) | 15-methyl-trans-hexa-dec-2-enoyl-ACP + H+ + NADPH → 15-methyl-hexa-decanoyl-ACP + NADP+ | cytosol | 1.3.1.10 | - | -
12-methyl-tridecanoyl-ACPmalonyl-[acyl-carrier-protein] C-acyltransferase (decarboxylating) | 12-methyl-tridecanoyl-ACP + H+ + Malonyl-[acyl-carrier protein] → 14-methyl-3-oxo-pentadecanoyl-ACP + acyl carrier protein + CO2 | cytosol | 2.3.1.41 | unknown gene and Selenomonas_ruminantium_L14__.RAST.CDS.1169 | -
14-methyl-3-oxo-pentadecanoyl-ACPNADP+ oxidoreductase | 14-methyl-3-oxo-pentadecanoyl-ACP + H+ + NADPH ⇌ 14-methyl-3-hydroxy-pentadecanoyl-ACP + NADP+ | cytosol | 1.1.1.100 | Selenomonas_ruminantium_L14__.RAST.CDS.1166 or Selenomonas_ruminantium_L14__.RAST.CDS.1205 | -
2-methylpropionyl-ACPmalonyl-[acyl-carrier-protein] C-acyltransferase (decarboxylating) | 2-methylpropionyl-ACP,isobutyryl-ACP + H+ + Malonyl-[acyl-carrier protein] → 4-methyl-3-oxo-pentanoyl-ACP + acyl carrier protein + CO2 | cytosol | 2.3.1.41 | Selenomonas_ruminantium_L14__.RAST.CDS.1169 and unknown gene | -
4-methyl-3-oxo-pentanoyl-ACPNADP+ oxidoreductase | 4-methyl-3-oxo-pentanoyl-ACP + H+ + NADPH ⇌ 4-methyl-3-hydroxy-pentanoyl-ACP + NADP+ | cytosol | 1.1.1.100 | Selenomonas_ruminantium_L14__.RAST.CDS.1166 or Selenomonas_ruminantium_L14__.RAST.CDS.1205 | -
3-methylbutanoyl-ACPmalonyl-[acyl-carrier-protein] C-acyltransferase (decarboxylating) | 3-methylbutanoyl-ACP,isovaleryl-ACP + H+ + Malonyl-[acyl-carrier protein] → 5-methyl-3-oxo-hexanoyl-ACP + acyl carrier protein + CO2 | cytosol | 2.3.1.41 | Selenomonas_ruminantium_L14__.RAST.CDS.1169 and unknown gene | -
5-methyl-3-oxo-hexanoyl-ACPNADP+ oxidoreductase | 5-methyl-3-oxo-hexanoyl-ACP + H+ + NADPH ⇌ 5-methyl-3-hydroxy-hexanoyl-ACP + NADP+ | cytosol | 1.1.1.100 | Selenomonas_ruminantium_L14__.RAST.CDS.1166 or Selenomonas_ruminantium_L14__.RAST.CDS.1205 | -
5-methyl-3-hydroxy-hexanoyl-ACP hydro-lyase | 5-methyl-3-hydroxy-hexanoyl-ACP → 5-methyl-trans-hex-2-enoyl-ACP + H2O | cytosol | 4.2.1.59 | - | -
5mthex2eACP[c][e]:nad[c]P+ oxidoreductase (A-specific) | 5-methyl-trans-hex-2-enoyl-ACP + H+ + NADPH → 5-methyl-hexanoyl-ACP + NADP+ | cytosol | 1.3.1.10 | - | -
5-methyl-hexanoyl-ACPmalonyl-[acyl-carrier-protein] C-acyltransferase (decarboxylating) | 5-methyl-hexanoyl-ACP + H+ + Malonyl-[acyl-carrier protein] → 7-methyl-3-oxo-octanoyl-ACP + acyl carrier protein + CO2 | cytosol | 2.3.1.41 | Selenomonas_ruminantium_L14__.RAST.CDS.1169 and unknown gene | -
7-methyl-3-oxo-octanoyl-ACPNADP+ oxidoreductase | 7-methyl-3-oxo-octanoyl-ACP + H+ + NADPH ⇌ 7-methyl-3-hydroxy-octanoyl-ACP + NADP+ | cytosol | 1.1.1.100 | Selenomonas_ruminantium_L14__.RAST.CDS.1205 or Selenomonas_ruminantium_L14__.RAST.CDS.1166 | -
7-methyl-3-hydroxy-octanoyl-ACP hydro-lyase | 7-methyl-3-hydroxy-octanoyl-ACP → 7-methyl-trans-oct-2-enoyl-ACP + H2O | cytosol | 4.2.1.59 | - | -
7mtoct2eACP[c][e]:nad[c]P+ oxidoreductase (A-specific) | 7-methyl-trans-oct-2-enoyl-ACP + H+ + NADPH → 7-methyl-octanoyl-ACP + NADP+ | cytosol | 1.3.1.10 | - | -
7-methyl-octanoyl-ACPmalonyl-[acyl-carrier-protein] C-acyltransferase (decarboxylating) | 7-methyl-octanoyl-ACP + H+ + Malonyl-[acyl-carrier protein] → 9-methyl-3-oxo-decanoyl-ACP + acyl carrier protein + CO2 | cytosol | 2.3.1.41 | unknown gene and Selenomonas_ruminantium_L14__.RAST.CDS.1169 | -
9-methyl-3-oxo-decanoyl-ACPNADP+ oxidoreductase | 9-methyl-3-oxo-decanoyl-ACP + H+ + NADPH ⇌ 9-methyl-3-hydroxy-decanoyl-ACP + NADP+ | cytosol | 1.1.1.100 | Selenomonas_ruminantium_L14__.RAST.CDS.1205 or Selenomonas_ruminantium_L14__.RAST.CDS.1166 | -
9-methyl-3-hydroxy-decanoyl-ACP hydro-lyase | 9-methyl-3-hydroxy-decanoyl-ACP → 9-methyl-trans-dec-2-enoyl-ACP + H2O | cytosol | 4.2.1.59 | - | -
9mtdec2eACP[c][e]:nad[c]P+ oxidoreductase (A-specific | 9-methyl-trans-dec-2-enoyl-ACP + H+ + NADPH → 9-methyl-decanoyl-ACP + NADP+ | cytosol | 1.3.1.10 | - | -
9-methyl-decanoyl-ACPmalonyl-[acyl-carrier-protein] C-acyltransferase (decarboxylating) | 9-methyl-decanoyl-ACP + H+ + Malonyl-[acyl-carrier protein] → 11-methyl-3-oxo-dodecanoyl-ACP + acyl carrier protein + CO2 | cytosol | 2.3.1.41 | unknown gene and Selenomonas_ruminantium_L14__.RAST.CDS.1169 | -
11-methyl-3-oxo-dodecanoyl-ACPNADP+ oxidoreductase | 11-methyl-3-oxo-dodecanoyl-ACP + H+ + NADPH ⇌ 11-methyl-3-hydroxy-dodecanoyl-ACP + NADP+ | cytosol | 1.1.1.100 | Selenomonas_ruminantium_L14__.RAST.CDS.1166 or Selenomonas_ruminantium_L14__.RAST.CDS.1205 | -
11-methyl-3-hydroxy-dodecanoyl-ACP hydro-lyase | 11-methyl-3-hydroxy-dodecanoyl-ACP → 11-methyl-trans-dodec-2-enoyl-ACP + H2O | cytosol | 4.2.1.59 | - | -
11mtddec2eACP[c][e]:nad[c]P+ oxidoreductase (A-specific) | 11-methyl-trans-dodec-2-enoyl-ACP + H+ + NADPH → 11-methyl-dodecanoyl-ACP + NADP+ | cytosol | 1.3.1.10 | - | -
4-methyl-3-oxo-hexanoyl-ACPmalonyl-[acyl-carrier-protein] C-acyltransferase (decarboxylating) | 2-methylbutanoyl-ACP,2-methylbutyryl-ACP + H+ + Malonyl-[acyl-carrier protein] → 4-methyl-3-oxo-hexanoyl-ACP + acyl carrier protein + CO2 | cytosol | 2.3.1.41 | unknown gene and Selenomonas_ruminantium_L14__.RAST.CDS.1169 | -
4-methyl-3-oxo-hexanoyl-ACPNADP+ oxidoreductase | 4-methyl-3-oxo-hexanoyl-ACP + H+ + NADPH ⇌ 4-methyl-3-hydroxy-hexanoyl-ACP + NADP+ | cytosol | 1.1.1.100 | Selenomonas_ruminantium_L14__.RAST.CDS.1166 or Selenomonas_ruminantium_L14__.RAST.CDS.1205 | -
4-methyl-3-hydroxy-hexanoyl-ACP hydro-lyase | 4-methyl-3-hydroxy-hexanoyl-ACP → 4-methyl-trans-hex-2-enoyl-ACP + H2O | cytosol | 4.2.1.59 | - | -
4mthex2eACP[c][e]:nad[c]P+ oxidoreductase (A-specific) | 4-methyl-trans-hex-2-enoyl-ACP + H+ + NADPH → 4-methyl-hexanoyl-ACP + NADP+ | cytosol | 1.3.1.10 | - | -
4-methyl-hexanoyl-ACPmalonyl-[acyl-carrier-protein] C-acyltransferase (decarboxylating) | 4-methyl-hexanoyl-ACP + H+ + Malonyl-[acyl-carrier protein] → 6-methyl-3-oxo-octanoyl-ACP + acyl carrier protein + CO2 | cytosol | 2.3.1.41 | unknown gene and Selenomonas_ruminantium_L14__.RAST.CDS.1169 | -
6-methyl-3-oxo-octanoyl-ACPNADP+ oxidoreductase | 6-methyl-3-oxo-octanoyl-ACP + H+ + NADPH ⇌ 6-methyl-3-hydroxy-octanoyl-ACP + NADP+ | cytosol | 1.1.1.100 | Selenomonas_ruminantium_L14__.RAST.CDS.1205 or Selenomonas_ruminantium_L14__.RAST.CDS.1166 | -
6-methyl-3-hydroxy-octanoyl-ACP hydro-lyase | 6-methyl-3-hydroxy-octanoyl-ACP → 6-methyl-trans-oct-2-enoyl-ACP + H2O | cytosol | 4.2.1.59 | - | -
6mtoct2eACP[c][e]:nad[c]P+ oxidoreductase (A-specific) | 6-methyl-trans-oct-2-enoyl-ACP + H+ + NADPH → 6-methyl-octanoyl-ACP + NADP+ | cytosol | 1.3.1.10 | - | -
6-methyl-octanoyl-ACPmalonyl-[acyl-carrier-protein] C-acyltransferase (decarboxylating) | 6-methyl-octanoyl-ACP + H+ + Malonyl-[acyl-carrier protein] → 8-methyl-3-oxo-decanoyl-ACP + acyl carrier protein + CO2 | cytosol | 2.3.1.41 | Selenomonas_ruminantium_L14__.RAST.CDS.1169 and unknown gene | -
8-methyl-3-oxo-decanoyl-ACPNADP+ oxidoreductase | 8-methyl-3-oxo-decanoyl-ACP + H+ + NADPH ⇌ 8-methyl-3-hydroxy-decanoyl-ACP + NADP+ | cytosol | 1.1.1.100 | Selenomonas_ruminantium_L14__.RAST.CDS.1166 or Selenomonas_ruminantium_L14__.RAST.CDS.1205 | -
8-methyl-3-hydroxy-decanoyl-ACP hydro-lyase | 8-methyl-3-hydroxy-decanoyl-ACP → 8-methyl-trans-dec-2-enoyl-ACP + H2O | cytosol | 4.2.1.59 | - | -
8mtdec2eACP[c][e]:nad[c]P+ oxidoreductase (A-specific) | 8-methyl-trans-dec-2-enoyl-ACP + H+ + NADPH → 8-methyl-decanoyl-ACP + NADP+ | cytosol | 1.3.1.10 | - | -
8-methyl-decanoyl-ACPmalonyl-[acyl-carrier-protein] C-acyltransferase (decarboxylating) | 8-methyl-decanoyl-ACP + H+ + Malonyl-[acyl-carrier protein] → 10-methyl-3-oxo-dodecanoyl-ACP + acyl carrier protein + CO2 | cytosol | 2.3.1.41 | unknown gene and Selenomonas_ruminantium_L14__.RAST.CDS.1169 | -
10-methyl-3-oxo-dodecanoyl-ACPNADP+ oxidoreductase | 10-methyl-3-oxo-dodecanoyl-ACP + H+ + NADPH ⇌ 10-methyl-3-hydroxy-dodecanoyl-ACP + NADP+ | cytosol | 1.1.1.100 | Selenomonas_ruminantium_L14__.RAST.CDS.1166 or Selenomonas_ruminantium_L14__.RAST.CDS.1205 | -
10-methyl-3-hydroxy-dodecanoyl-ACP hydro-lyase | 10-methyl-3-hydroxy-dodecanoyl-ACP → 10-methyl-trans-dodec-2-enoyl-ACP + H2O | cytosol | 4.2.1.59 | - | -
10mtddec2eACP[c][e]:nad[c]P+ oxidoreductase (A-specific) | 10-methyl-trans-dodec-2-enoyl-ACP + H+ + NADPH → 10-methyl-dodecanoyl-ACP + NADP+ | cytosol | 1.3.1.10 | - | -
4-methyl-pentanoyl-ACPmalonyl-[acyl-carrier-protein] C-acyltransferase (decarboxylating) | 4-methyl-pentanoyl-ACP + H+ + Malonyl-[acyl-carrier protein] → 6-methyl-3-oxo-heptanoyl-ACP + acyl carrier protein + CO2 | cytosol | 2.3.1.41 | Selenomonas_ruminantium_L14__.RAST.CDS.1169 and unknown gene | -
6-methyl-3-oxo-heptanoyl-ACPNADP+ oxidoreductase | 6-methyl-3-oxo-heptanoyl-ACP + H+ + NADPH ⇌ 6-methyl-3-hydroxy-heptanoyl-ACP + NADP+ | cytosol | 1.1.1.100 | Selenomonas_ruminantium_L14__.RAST.CDS.1205 or Selenomonas_ruminantium_L14__.RAST.CDS.1166 | -
3-oxoacyl-[acyl-carrier-protein] synthase (n-C6:0) | Butyryl-ACP (n-C4:0ACP) + H+ + Malonyl-[acyl-carrier protein] → 3-Oxohexanoyl-[acyl-carrier protein] + acyl carrier protein + CO2 | cytosol | 2.3.1.41 | Selenomonas_ruminantium_L14__.RAST.CDS.1169 and unknown gene | -
3-oxoacyl-[acyl-carrier-protein] reductase (n-C6:0) | 3-Oxohexanoyl-[acyl-carrier protein] + H+ + NADPH ⇌ (R)-3-Hydroxyhexanoyl-[acyl-carrier protein] + NADP+ | cytosol | 1.1.1.100 | Selenomonas_ruminantium_L14__.RAST.CDS.1205 or Selenomonas_ruminantium_L14__.RAST.CDS.1166 | -
3-hydroxyacyl-[acyl-carrier-protein] dehydratase (n-C6:0) | (R)-3-Hydroxyhexanoyl-[acyl-carrier protein] → H2O + trans-Hex-2-enoyl-[acyl-carrier protein] | cytosol | 4.2.1.59 | - | -
enoyl-[acyl-carrier-protein] reductase (NADH) (n-C6:0) | H+ + NADH + trans-Hex-2-enoyl-[acyl-carrier protein] → Hexanoyl-ACP (n-C6:0ACP) + NAD+ | cytosol | 1.3.1.9 | - | -
3-oxoacyl-[acyl-carrier-protein] synthase (n-C8:0) | H+ + Hexanoyl-ACP (n-C6:0ACP) + Malonyl-[acyl-carrier protein] → 3-Oxooctanoyl-[acyl-carrier protein] + acyl carrier protein + CO2 | cytosol | 2.3.1.41 | unknown gene and Selenomonas_ruminantium_L14__.RAST.CDS.1169 | -
3-oxoacyl-[acyl-carrier-protein] reductase (n-C8:0) | 3-Oxooctanoyl-[acyl-carrier protein] + H+ + NADPH ⇌ (R)-3-Hydroxyoctanoyl-[acyl-carrier protein] + NADP+ | cytosol | 1.1.1.100 | Selenomonas_ruminantium_L14__.RAST.CDS.1205 or Selenomonas_ruminantium_L14__.RAST.CDS.1166 | -
3-hydroxyacyl-[acyl-carrier-protein] dehydratase (n-C8:0) | (R)-3-Hydroxyoctanoyl-[acyl-carrier protein] → H2O + trans-Oct-2-enoyl-[acyl-carrier protein] | cytosol | 4.2.1.59 | - | -
enoyl-[acyl-carrier-protein] reductase (NADH) (n-C8:0) | H+ + NADH + trans-Oct-2-enoyl-[acyl-carrier protein] → NAD+ + Octanoyl-ACP (n-C8:0ACP) | cytosol | 1.3.1.9 | - | -
6-methyl-heptanoyl-ACPmalonyl-[acyl-carrier-protein] C-acyltransferase (decarboxylating) | 6-methyl-heptanoyl-ACP + H+ + Malonyl-[acyl-carrier protein] → 8-methyl-3-oxo-nonanoyl-ACP + acyl carrier protein + CO2 | cytosol | 2.3.1.41 | Selenomonas_ruminantium_L14__.RAST.CDS.1169 and unknown gene | -
8-methyl-3-oxo-nonanoyl-ACPNADP+ oxidoreductase | 8-methyl-3-oxo-nonanoyl-ACP + H+ + NADPH ⇌ 8-methyl-3-hydroxy-nonanoyl-ACP + NADP+ | cytosol | 1.1.1.100 | Selenomonas_ruminantium_L14__.RAST.CDS.1166 or Selenomonas_ruminantium_L14__.RAST.CDS.1205 | -
8-methyl-nonanoyl-ACPmalonyl-[acyl-carrier-protein] C-acyltransferase (decarboxylating) | 8-methyl-nonanoyl-ACP + H+ + Malonyl-[acyl-carrier protein] → 10-methyl-3-oxo-undecanoyl-ACP + acyl carrier protein + CO2 | cytosol | 2.3.1.41 | Selenomonas_ruminantium_L14__.RAST.CDS.1169 and unknown gene | -
10-methyl-3-oxo-undecanoyl-ACPNADP+ oxidoreductase | 10-methyl-3-oxo-undecanoyl-ACP + H+ + NADPH ⇌ 10-methyl-3-hydroxy-undecanoyl-ACP + NADP+ | cytosol | 1.1.1.100 | Selenomonas_ruminantium_L14__.RAST.CDS.1166 or Selenomonas_ruminantium_L14__.RAST.CDS.1205 | -
beta-ketoacyl-ACP synthase | Acetyl-ACP + H+ + Malonyl-[acyl-carrier protein] → acyl carrier protein + Acetoacetyl-ACP + CO2 | cytosol | 2.3.1.41 | Selenomonas_ruminantium_L14__.RAST.CDS.1169 and unknown gene | -
3-oxoacyl-[acyl-carrier-protein] reductase (n-C4:0) | Acetoacetyl-ACP + H+ + NADPH ⇌ (3R)-3-Hydroxyacyl-[acyl-carrier protein] + NADP+ | cytosol | 1.1.1.100 | Selenomonas_ruminantium_L14__.RAST.CDS.1166 or Selenomonas_ruminantium_L14__.RAST.CDS.1205 | -
3-hydroxyacyl-[acyl-carrier-protein] dehydratase (n-C4:0) | (3R)-3-Hydroxyacyl-[acyl-carrier protein] → But-2-enoyl-[acyl-carrier protein] + H2O | cytosol | 4.2.1.59 | - | -
enoyl-[acyl-carrier-protein] reductase (NADH) (n-C4:0) | But-2-enoyl-[acyl-carrier protein] + H+ + NADH → Butyryl-ACP (n-C4:0ACP) + NAD+ | cytosol | 1.3.1.9 | - | -